Path2Models BMID000000140612: Glyoxylate and dicarboxylate metabolism
Organism: Rhodobacter sphaeroides (strain ATCC 17023 / 2.4.1 / NCIB 8253 / DSM 158)
43 reactions and 90 genes.
The model assigns no subsystems; reactions are grouped by the KEGG pathway of their KEGG reaction, so a group may be only a fragment of its pathway. Arrows are two-way because the pipeline did not curate directions.

1. isocitrate hydro-lyase (cis-aconitate-forming) (MNXR30609_i), EC 4.2.1.3
   H2O + cis-aconitate(3-) ⇌ isocitrate(3-)  (intracellular)
   Genes: RSP_1806
   KEGG R01900

2. citrate hydro-lyase (cis-aconitate-forming) (MNXR443_i), EC 4.2.1.3, 4.2.1.4
   H2O + cis-aconitate(3-) ⇌ citrate  (intracellular)
   Genes: RSP_1806 or MetaCyc_GJAS_397_MONOMER
   KEGG R01325

3. acetyl-CoA:oxaloacetate C-acetyltransferase (thioester-hydrolysing) (MNXR1298_i), EC 2.3.3.1, 2.3.3.3, 4.1.3.7
   H2O + acetyl-CoA(4-) + oxaloacetate ⇌ H(+) + CoA + citrate  (intracellular)
   Genes: RSP_1994 or MetaCyc_GJAS_595_MONOMER
   KEGG R00351

4. Acetyl-CoA:acetyl-CoA C-acetyltransferase (MNXR341_i), EC 2.3.1.16, 2.3.1.9
   CoA + acetoacetyl-CoA(4-) ⇌ 2 acetyl-CoA(4-)  (intracellular)
   Genes: RSP_0745 or RSP_1354 or RSP_2197 or RSP_3184
   KEGG R00238

5. acetyl-CoA:glyoxylate C-acetyltransferase (thioester-hydrolysing, carboxymethyl-forming) (MNXR3388_i), EC 2.3.3.9, 4.1.3.2
   H2O + acetyl-CoA(4-) + glyoxylate ⇌ H(+) + CoA + (S)-malate  (intracellular)
   Genes: RSP_1980 or MetaCyc_GJAS_581_MONOMER
   KEGG R00472

6. (S)-malate:NAD+ oxidoreductase (MNXR3464_i), EC 1.1.1.299, 1.1.1.37, 1.1.1.38
   H(+) + NADH(2-) + oxaloacetate ⇌ NAD(+) + (S)-malate  (intracellular)
   Genes: RSP_0968 or MetaCyc_GJAS_2645_MONOMER
   KEGG R00342

7. (S)-Malate:CoA ligase (ADP-forming) (MNXR9750_i), EC 6.2.1.9
   CoA + ATP + (S)-malate ⇌ (S)-malyl-CoA + ADP + phosphate  (intracellular)
   Genes: RSP_0970 or MetaCyc_GJAS_2644_MONOMER
   KEGG R01256

8. (3S)-3-carboxy-3-hydroxypropanoyl-CoA glyoxylate-lyase (acetyl-CoA-forming) (MNXR7109_i), EC 4.1.3.24
   acetyl-CoA(4-) + glyoxylate ⇌ (S)-malyl-CoA  (intracellular)
   Genes: RSP_1771 or MetaCyc_GJAS_362_MONOMER
   KEGG R00473

9. D-Glycerate:NAD+ 2-oxidoreductase (MNXR2769_i), EC 1.1.1.26, 1.1.1.29, 1.1.1.79, 1.1.1.81
   H(+) + NADH(2-) + 3-hydroxypyruvate ⇌ D-glycerate + NAD(+)  (intracellular)
   Genes: RSP_3071 or RSP_3442
   KEGG R01388

10. D-Glycerate:NADP+ 2-oxidoreductase (MNXR3016_i), EC 1.1.1.79, 1.1.1.81, 1.1.1.92
   H(+) + 3-hydroxypyruvate + NADPH ⇌ D-glycerate + NADP(+)  (intracellular)
   Genes: RSP_3071 or RSP_3442 or MetaCyc_GJAS_3205_MONOMER
   KEGG R01392

11. ATP:(R)-glycerate 3-phosphotransferase (MNXR2756_i), EC 2.7.1.31
   H(+) + 3-phospho-D-glycerate + ADP ⇌ D-glycerate + ATP  (intracellular)
   Genes: MetaCyc_GJAS_3205_MONOMER
   KEGG R01514

12. glycolate:NADP+ oxidoreductase (MNXR2760_i), EC 1.1.1.26, 1.1.1.79
   H(+) + NADPH + glyoxylate ⇌ glycolate + NADP(+)  (intracellular)
   Genes: RSP_3442 or RSP_1018 or RSP_1019 or RSP_1020
   KEGG R00465

13. Glycolate:oxygen 2-oxidoreductase (MNXR2764_i), EC 1.1.3.-, 1.1.3.15
   hydrogen peroxide + glyoxylate ⇌ glycolate + dioxygen  (intracellular)
   Genes: RSP_1018 or RSP_1019 or RSP_1020 or RSP_3442
   KEGG R00475

14. 2-Phosphoglycolate phosphohydrolase (MNXR4193_i), EC 3.1.3.18
   H2O + 2-phosphonatoglycolate(3-) ⇌ glycolate + phosphate  (intracellular)
   Genes: RSP_0412 or RSP_1278 or RSP_2504 or MetaCyc_GJAS_1125_MONOMER or MetaCyc_GJAS_2959_MONOMER
   KEGG R01334

15. Glycolate:NAD+ oxidoreductase (MNXR2759_i), EC 1.1.1.26, 1.1.1.29, 1.1.1.79
   H(+) + NADH(2-) + glyoxylate ⇌ glycolate + NAD(+)  (intracellular)
   Genes: RSP_1018 or RSP_1019 or RSP_1020 or RSP_3442
   KEGG R00717

16. glycolate:acceptor 2-oxidoreductase (MNXR56637_i), EC 1.1.99.14
   AH2 + glyoxylate ⇌ glycolate + an oxidized electron acceptor  (intracellular)
   Genes: RSP_1018 or RSP_1019 or RSP_1020 or RSP_3442 or MetaCyc_GJAS_2696_MONOMER or MetaCyc_GJAS_2697_MONOMER or MetaCyc_GJAS_2698_MONOMER
   KEGG R00476

17. methylsuccinyl-CoA:acceptor 2,3-oxidoreductase (MNXR61085_i)
   AH2 + mesaconyl-C1-CoA ⇌ methylsuccinyl-CoA + an oxidized electron acceptor  (intracellular)
   Genes: RSP_1679
   KEGG R09293

18. (2R)-ethylmalonyl-CoA CoA-carbonylmutase (MNXR37835_i)
   (S)-ethylmalonyl-CoA ⇌ methylsuccinyl-CoA  (intracellular)
   Genes: RSP_0961
   KEGG R09292

19. Formate:NAD+ oxidoreductase (MNXR2200_i), EC 1.2.1.2
   formate + NAD(+) ⇌ NADH(2-) + CO(2)  (intracellular)
   Genes: RSP_1078 or RSP_1079 or RSP_1080 or RSP_1082 or MetaCyc_GJAS_2759_MONOMER or MetaCyc_GJAS_2760_MONOMER or MetaCyc_GJAS_414_MONOMER or MetaCyc_GJAS_2758_MONOMER or MetaCyc_GJAS_2762_MONOMER
   KEGG R00519

20. ethylmalonyl-CoA:NADP+ oxidoreductase (decarboxylating) (MNXR9230_i), EC 1.3.1.85
   CO(2) + crotonoyl-CoA(4-) + NADPH ⇌ (2S)-ethylmalonyl-CoA + NADP(+)  (intracellular)
   Genes: RSP_0960
   KEGG R09291

21. (2S)-ethylmalonyl-CoA epimerase (MNXR61288_i), EC 5.1.99.1
   (2S)-ethylmalonyl-CoA ⇌ (S)-ethylmalonyl-CoA  (intracellular)
   Genes: RSP_0812
   KEGG R09979

22. (R)-3-Hydroxybutanoyl-CoA:NADP+ oxidoreductase (MNXR11014_i), EC 1.1.1.36
   H(+) + acetoacetyl-CoA(4-) + NADPH ⇌ (R)-3-hydroxybutanoyl-CoA(4-) + NADP(+)  (intracellular)
   Genes: RSP_0747 or RSP_3963
   KEGG R01977

23. (3R)-3-Hydroxybutanoyl-CoA hydro-lyase (MNXR154_i), EC 1.1.1.36, 4.2.1.55
   H2O + crotonoyl-CoA(4-) ⇌ (R)-3-hydroxybutanoyl-CoA(4-)  (intracellular)
   Genes: RSP_1340 or MetaCyc_GJAS_3022_MONOMER
   KEGG R03027

24. glycine synthase (MNXR2758_i), EC 1.4.4.2, 1.8.1.4, 2.1.2.10
   glycine + (6S)-5,6,7,8-tetrahydrofolate + NAD(+) ⇌ NADH(2-) + CO(2) + NH4(+) + (6R)-5,10-methylenetetrahydrofolate  (intracellular)
   Genes: RSP_2194 or RSP_2193 or MetaCyc_GJAS_805_MONOMER
   KEGG R01221

25. 5,10-Methylenetetrahydrofolate:glycine hydroxymethyltransferase (MNXR2619_i), EC 2.1.2.1
   (6R)-5,10-methylenetetrahydrofolate + H2O + glycine ⇌ L-serine + (6S)-5,6,7,8-tetrahydrofolate  (intracellular)
   Genes: RSP_0823 or RSP_2193 or MetaCyc_GJAS_2494_MONOMER
   KEGG R00945

26. L-Serine:glyoxylate aminotransferase (MNXR5465_i), EC 2.6.1.45
   L-serine + glyoxylate ⇌ glycine + 3-hydroxypyruvate  (intracellular)
   Genes: RSP_0245 or RSP_0823 or MetaCyc_GJAS_1901_MONOMER
   KEGG R00588

27. Glycine:2-oxoglutarate aminotransferase (MNXR33777_i), EC 2.6.1.4, 2.6.1.44
   2-oxoglutarate + glycine ⇌ glyoxylate + L-glutamate  (intracellular)
   Genes: RSP_0245
   KEGG R00372

28. L-Glutamate:ammonia ligase (ADP-forming) (MNXR32767_i), EC 6.3.1.2
   H(+) + L-glutamine zwitterion + ADP + phosphate ⇌ NH4(+) + ATP + L-glutamate  (intracellular)
   Genes: RSP_0147 or RSP_0375 or RSP_0377 or RSP_1568 or RSP_2319 or MetaCyc_GJAS_151_MONOMER or MetaCyc_GJAS_931_MONOMER or MetaCyc_GJAS_1798_MONOMER or MetaCyc_GJAS_2035_MONOMER or MetaCyc_GJAS_2037_MONOMER
   KEGG R00253

29. N-Formyl-L-glutamate amidohydrolase (MNXR31971_i), EC 3.5.1.68
   formate + L-glutamate ⇌ N-formyl-L-glutamate(2-) + H2O  (intracellular)
   Genes: MetaCyc_GJAS_358_MONOMER
   KEGG R00525

30. Formamide amidohydrolase (MNXR2273_i), EC 3.5.1.49
   formamide + H2O ⇌ NH4(+) + formate  (intracellular)
   Genes: RSP_3508 or MetaCyc_GJAS_3573_MONOMER or MetaCyc_GJAS_3637_MONOMER
   KEGG R00524

31. 10-Formyltetrahydrofolate amidohydrolase (MNXR2317_i), EC 3.5.1.10
   H2O + 10-formyltetrahydrofolate(2-) ⇌ H(+) + formate + (6S)-5,6,7,8-tetrahydrofolate  (intracellular)
   Genes: RSP_0944 or MetaCyc_GJAS_2620_MONOMER
   KEGG R00944

32. N-Formyl-L-methionine amidohydrolase (MNXR7341_i), EC 3.5.1.31
   H2O + N-formyl-L-methioninate ⇌ formate + L-methionine zwitterion  (intracellular)
   Genes: MetaCyc_GJAS_2550_MONOMER
   KEGG R00653

33. 4-hydroxy-2-oxoglutarate glyoxylate-lyase (pyruvate-forming) (MNXR1487_i), EC 4.1.1.3, 4.1.2.14, 4.1.3.16
   pyruvate + glyoxylate ⇌ 4-hydroxy-2-oxoglutarate(2-)  (intracellular)
   Genes: RSP_2645
   KEGG R00470

34. L-erythro-3-Methylmalyl-CoA glyoxylate-lyase (propanoyl-CoA-forming) (MNXR14704_i), EC 4.1.3.24
   glyoxylate + propionyl-CoA(4-) ⇌ (2R,3S)-β-methylmalyl-CoA  (intracellular)
   Genes: RSP_1771
   KEGG R00934

35. R05076 (MNXR59771_i)
   H2O + mesaconyl-C1-CoA ⇌ (2R,3S)-β-methylmalyl-CoA  (intracellular)
   Genes: RSP_0973
   KEGG R05076

36. meso-tartrate:NAD+ oxidoreductase (MNXR7120_i), EC 1.1.1.93, 1.3.1.7
   H(+) + NADH(2-) + 2-hydroxy-3-oxosuccinate(2-) ⇌ (2R,3S)-tartrate + NAD(+)  (intracellular)
   Genes: RSP_3388 or RSP_3389 or RSP_4031
   KEGG R02544, R02545

37. R06180 (MNXR16467_i), EC 1.1.1.93
   H(+) + NADH(2-) + 2-hydroxy-3-oxosuccinate(2-) ⇌ NAD(+) + L-tartrate  (intracellular)
   Genes: RSP_3388 or RSP_3389 or RSP_4031
   KEGG R06180

38. (R,R)-tartrate hydro-lyase (oxaloacetate-forming) (MNXR4981_i), EC 4.2.1.32, 4.2.1.81
   H2O + oxaloacetate ⇌ L-tartrate  (intracellular)
   Genes: RSP_3145 or RSP_3146 or MetaCyc_GJAS_3281_MONOMER
   KEGG R00339

39. D-Ribulose 1,5-bisphosphate oxygenase (MNXR13127_i), EC 4.1.1.-, 4.1.1.39
   2 H(+) + 3-phospho-D-glycerate + 2-phosphonatoglycolate(3-) ⇌ D-ribulose 1,5-bisphosphate(4-) + dioxygen  (intracellular)
   Genes: RSP_1281 or RSP_1282 or RSP_3271
   KEGG R03140

40. hydrogen-peroxide:hydrogen-peroxide oxidoreductase (MNXR1045_i), EC 1.11.1.21, 1.11.1.6
   2 H2O + dioxygen ⇌ 2 hydrogen peroxide  (intracellular)
   Genes: RSP_2380 or RSP_2779 or MetaCyc_GJAS_2578_MONOMER or MetaCyc_GJAS_997_MONOMER or MetaCyc_GJAS_1400_MONOMER
   KEGG R00009

41. (R)-Methylmalonyl-CoA CoA-carbonylmutase (MNXR3604_i), EC 5.4.99.2
   succinyl-CoA(5-) ⇌ (R)-methylmalonyl-CoA(5-)  (intracellular)
   Genes: RSP_2192
   KEGG R00833

42. Methylmalonyl-CoA epimerase (MNXR3601_i), EC 5.1.99.1
   (R)-methylmalonyl-CoA(5-) ⇌ (S)-methylmalonyl-CoA(5-)  (intracellular)
   Genes: RSP_0812
   KEGG R02765

43. Propanoyl-CoA:carbon-dioxide ligase (ADP-forming) (MNXR4384_i), EC 6.4.1.3
   H(+) + (S)-methylmalonyl-CoA(5-) + ADP + phosphate ⇌ ATP + bicarbonate + propionyl-CoA(4-)  (intracellular)
   Genes: RSP_2189 or RSP_2191
   KEGG R01859

Genes: RSP_1806, MetaCyc_GJAS_397_MONOMER, RSP_1994, MetaCyc_GJAS_595_MONOMER, RSP_0968, MetaCyc_GJAS_2645_MONOMER, RSP_0745, RSP_1354, RSP_2197, RSP_3184, RSP_0147, RSP_0375, RSP_0377, RSP_1568, RSP_2319, MetaCyc_GJAS_151_MONOMER, MetaCyc_GJAS_931_MONOMER, MetaCyc_GJAS_1798_MONOMER, MetaCyc_GJAS_2035_MONOMER, MetaCyc_GJAS_2037_MONOMER, RSP_0245, RSP_0823, MetaCyc_GJAS_1901_MONOMER, RSP_2193, MetaCyc_GJAS_2494_MONOMER, RSP_3071, RSP_3442, MetaCyc_GJAS_3205_MONOMER, RSP_2192, RSP_0812, RSP_2189, RSP_2191, RSP_1980, MetaCyc_GJAS_581_MONOMER, RSP_2645, RSP_3508, MetaCyc_GJAS_3573_MONOMER, MetaCyc_GJAS_3637_MONOMER, RSP_0944, MetaCyc_GJAS_2620_MONOMER, RSP_1018, RSP_1019, RSP_1020, RSP_1078, RSP_1079, RSP_1080, RSP_1082, MetaCyc_GJAS_2759_MONOMER, MetaCyc_GJAS_2760_MONOMER, MetaCyc_GJAS_414_MONOMER, MetaCyc_GJAS_2758_MONOMER, MetaCyc_GJAS_2762_MONOMER, RSP_3388, RSP_3389, RSP_4031, RSP_3145, RSP_3146, MetaCyc_GJAS_3281_MONOMER, RSP_1281, RSP_1282, RSP_3271, RSP_0412, RSP_1278, RSP_2504, MetaCyc_GJAS_1125_MONOMER, MetaCyc_GJAS_2959_MONOMER, RSP_0747, RSP_3963, RSP_1340, MetaCyc_GJAS_3022_MONOMER, RSP_0960, RSP_0961, RSP_1679, RSP_0973, RSP_1771, RSP_0970, MetaCyc_GJAS_2644_MONOMER, MetaCyc_GJAS_362_MONOMER, RSP_2194, MetaCyc_GJAS_805_MONOMER, RSP_2380, RSP_2779, MetaCyc_GJAS_2578_MONOMER, MetaCyc_GJAS_997_MONOMER, MetaCyc_GJAS_1400_MONOMER, MetaCyc_GJAS_2696_MONOMER, MetaCyc_GJAS_2697_MONOMER, MetaCyc_GJAS_2698_MONOMER, MetaCyc_GJAS_2550_MONOMER, MetaCyc_GJAS_358_MONOMER